Arachidonic acid metabolism in Homo sapiens
Subsystem of model_modified (SysBioChalmers/EnzymeConstrained_humanModels), a genome-scale metabolic model of Homo sapiens. It holds 78 reactions and 100 genes.

reaction | equation | compartment | EC | gene rule | PMID
HMR_0942: Unspecific Monooxygenase | arachidonate + H+ + NADPH + O2 -> 5,6-EET + H2O + NADP+ | cytosol | 1.14.14.1 | CYP3A43 or CYP2D6 or CYP3A5 or CYP2C18 or CYP2E1 or CYP2J2 or CYP19A1 or CYP1B1 or CYP2C9 or CYP2C8 or CYP1A1 or CYP1A2 or CYP4B1 or CYP2U1 or CYP3A4 or CYP3A7 or CYP2C19 or CYP2S1 or CYP4F11 or CYP4Z1 or CYP4F12 or CYP4X1 or CYP4F8 or CYP2B6 or CYP2F1 or CYP2A13 or CYP2A7 or CYP2A6 | -
HMR_0945 | 5,6-EET + H2O -> 5,6-DHET | cytosol | 3.3.2.9, 3.3.2.10 | EPHX2 or EPHX1 | -
HMR_0944 | arachidonate + FADH2 + O2 -> 5,6-EET + FAD + H2O | endoplasmic reticulum | 1.14.14.1 | CYP3A43 or CYP2D6 or CYP3A5 or CYP2C18 or CYP2E1 or CYP2J2 or CYP19A1 or CYP1B1 or CYP2C9 or CYP2C8 or CYP1A1 or CYP1A2 or CYP4B1 or CYP2U1 or CYP3A4 or CYP3A7 or CYP2C19 or CYP2S1 or CYP4F11 or CYP4Z1 or CYP4F12 or CYP4X1 or CYP4F8 or CYP2B6 or CYP2F1 or CYP2A13 or CYP2A7 or CYP2A6 | 8651708
HMR_0946: Unspecific Monooxygenase | arachidonate + H+ + NADPH + O2 -> 8,9-EET + H2O + NADP+ | cytosol | 1.14.14.1 | CYP3A43 or CYP2D6 or CYP3A5 or CYP2C18 or CYP2E1 or CYP2J2 or CYP19A1 or CYP1B1 or CYP2C9 or CYP2C8 or CYP1A1 or CYP1A2 or CYP4B1 or CYP2U1 or CYP3A4 or CYP3A7 or CYP2C19 or CYP2S1 or CYP4F11 or CYP4Z1 or CYP4F12 or CYP4X1 or CYP4F8 or CYP2B6 or CYP2F1 or CYP2A13 or CYP2A7 or CYP2A6 | -
HMR_0949 | 8,9-EET + H2O -> 8,9-DHET | cytosol | 3.3.2.9, 3.3.2.10 | EPHX2 or EPHX1 | -
HMR_0948 | arachidonate + FADH2 + O2 -> 8,9-EET + FAD + H2O | endoplasmic reticulum | 1.14.14.1 | CYP3A43 or CYP2D6 or CYP3A5 or CYP2C18 or CYP2E1 or CYP2J2 or CYP19A1 or CYP1B1 or CYP2C9 or CYP2C8 or CYP1A1 or CYP1A2 or CYP4B1 or CYP2U1 or CYP3A4 or CYP3A7 or CYP2C19 or CYP2S1 or CYP4F11 or CYP4Z1 or CYP4F12 or CYP4X1 or CYP4F8 or CYP2B6 or CYP2F1 or CYP2A13 or CYP2A7 or CYP2A6 | 8651708
HMR_0950: HMR 0950 | arachidonate + H+ + NADPH + O2 -> 11,12-EET + H2O + NADP+ | cytosol | 1.14.14.1 | CYP3A43 or CYP2D6 or CYP3A5 or CYP2C18 or CYP2E1 or CYP2J2 or CYP19A1 or CYP1B1 or CYP2C9 or CYP2C8 or CYP1A1 or CYP1A2 or CYP4B1 or CYP2U1 or CYP3A4 or CYP3A7 or CYP2C19 or CYP2S1 or CYP4F11 or CYP4Z1 or CYP4F12 or CYP4X1 or CYP4F8 or CYP2B6 or CYP2F1 or CYP2A13 or CYP2A7 or CYP2A6 | -
HMR_0953 | 11,12-EET + H2O -> 11,12-DHET | cytosol | 3.3.2.9, 3.3.2.10 | EPHX2 or EPHX1 | -
HMR_1065 | 11,12-EET + ATP + CoA + H+ + 2 H2O + NAD+ + O2 -> 9,10-epoxy-(6Z,12Z)-octadecadienoic acid + acetyl-CoA + AMP + H2O2 + NADH + PPi | cytosol | 1.1.1.35, 1.3.3.6, 2.3.1.154, 2.3.1.16, 3.1.2.2, 4.2.1.17, 5.1.99.4, 6.2.1.- | ACAA1 or HSD17B10 or HADHA or ACOX3 or ACOT7 or ACOT8 or ACOT2 or ECHS1 or SLC27A1 or HSD17B4 or BAAT or HADHB or HADH or SLC27A2 or SLC27A3 or AASDH or ACOX1 or ACSF2 or SLC27A4 or ACAA2 or ACSF3 or ACOT4 or ACOT1 or AMACR | -
HMR_1066 | 9,10-epoxy-(6Z,12Z)-octadecadienoic acid + ATP + CoA + 2 H2O + NAD+ + O2 -> 7,8-epoxy-(4Z,10Z)-hexadecadienoic acid + acetyl-CoA + AMP + H+ + H2O2 + NADH + PPi | cytosol | 1.1.1.35, 1.3.3.6, 2.3.1.154, 2.3.1.16, 3.1.2.2, 4.2.1.17, 5.1.99.4, 6.2.1.- | ACAA1 or HSD17B10 or HADHA or ACOX3 or ACOT7 or ACOT8 or ACOT2 or ECHS1 or SLC27A1 or HSD17B4 or BAAT or HADHB or HADH or SLC27A2 or SLC27A3 or AASDH or ACOX1 or ACSF2 or SLC27A4 or ACAA2 or ACSF3 or ACOT4 or ACOT1 or AMACR | -
HMR_0951 | arachidonate + FADH2 + O2 -> 11,12-EET + FAD + H2O | cytosol | 1.14.14.1 | CYP3A43 or CYP2D6 or CYP3A5 or CYP2C18 or CYP2E1 or CYP2J2 or CYP19A1 or CYP1B1 or CYP2C9 or CYP2C8 or CYP1A1 or CYP1A2 or CYP4B1 or CYP2U1 or CYP3A4 or CYP3A7 or CYP2C19 or CYP2S1 or CYP4F11 or CYP4Z1 or CYP4F12 or CYP4X1 or CYP4F8 or CYP2B6 or CYP2F1 or CYP2A13 or CYP2A7 or CYP2A6 | 8651708
HMR_0954: HMR 0954 | arachidonate + H+ + NADPH + O2 -> 14,15-EET + H2O + NADP+ | cytosol | 1.14.14.1 | CYP3A43 or CYP2D6 or CYP3A5 or CYP2C18 or CYP2E1 or CYP2J2 or CYP19A1 or CYP1B1 or CYP2C9 or CYP2C8 or CYP1A1 or CYP1A2 or CYP4B1 or CYP2U1 or CYP3A4 or CYP3A7 or CYP2C19 or CYP2S1 or CYP4F11 or CYP4Z1 or CYP4F12 or CYP4X1 or CYP4F8 or CYP2B6 or CYP2F1 or CYP2A13 or CYP2A7 or CYP2A6 | -
HMR_0957 | 14,15-EET + H2O -> 14,15-DHET | cytosol | 3.3.2.9, 3.3.2.10 | EPHX2 or EPHX1 | -
HMR_1068 | 14,15-EET + ATP + CoA + H+ + 2 H2O + NAD+ + O2 -> 12,13-epoxy-(6Z,9Z)-octadecadienoic acid + acetyl-CoA + AMP + H2O2 + NADH + PPi | cytosol | 1.1.1.35, 1.3.3.6, 2.3.1.154, 2.3.1.16, 3.1.2.2, 4.2.1.17, 5.1.99.4, 6.2.1.- | ACAA1 or HSD17B10 or HADHA or ACOX3 or ACOT7 or ACOT8 or ACOT2 or ECHS1 or SLC27A1 or HSD17B4 or BAAT or HADHB or HADH or SLC27A2 or SLC27A3 or AASDH or ACOX1 or ACSF2 or SLC27A4 or ACAA2 or ACSF3 or ACOT4 or ACOT1 or AMACR | -
HMR_1069 | 12,13-epoxy-(6Z,9Z)-octadecadienoic acid + ATP + CoA + 2 H2O + NAD+ + O2 -> 10,11-epoxy-(4Z,7Z)-hexadecadienoic acid + acetyl-CoA + AMP + 2 H+ + H2O2 + NADH + PPi | cytosol | 1.1.1.35, 1.3.3.6, 2.3.1.154, 2.3.1.16, 3.1.2.2, 4.2.1.17, 5.1.99.4, 6.2.1.- | ACAA1 or HSD17B10 or HADHA or ACOX3 or ACOT7 or ACOT8 or ACOT2 or ECHS1 or SLC27A1 or HSD17B4 or BAAT or HADHB or HADH or SLC27A2 or SLC27A3 or AASDH or ACOX1 or ACSF2 or SLC27A4 or ACAA2 or ACSF3 or ACOT4 or ACOT1 or AMACR | -
HMR_0955 | arachidonate + FADH2 + O2 -> 14,15-EET + FAD + H2O | cytosol | 1.14.14.1 | CYP3A43 or CYP2D6 or CYP3A5 or CYP2C18 or CYP2E1 or CYP2J2 or CYP19A1 or CYP1B1 or CYP2C9 or CYP2C8 or CYP1A1 or CYP1A2 or CYP4B1 or CYP2U1 or CYP3A4 or CYP3A7 or CYP2C19 or CYP2S1 or CYP4F11 or CYP4Z1 or CYP4F12 or CYP4X1 or CYP4F8 or CYP2B6 or CYP2F1 or CYP2A13 or CYP2A7 or CYP2A6 | 8651708
HMR_0956 | arachidonate + FADH2 + O2 -> 14,15-EET + FAD + H2O | endoplasmic reticulum | 1.14.14.1 | CYP3A43 or CYP2D6 or CYP3A5 or CYP2C18 or CYP2E1 or CYP2J2 or CYP19A1 or CYP1B1 or CYP2C9 or CYP2C8 or CYP1A1 or CYP1A2 or CYP4B1 or CYP2U1 or CYP3A4 or CYP3A7 or CYP2C19 or CYP2S1 or CYP4F11 or CYP4Z1 or CYP4F12 or CYP4X1 or CYP4F8 or CYP2B6 or CYP2F1 or CYP2A13 or CYP2A7 or CYP2A6 | 8651708
HMR_0958 | arachidonate + O2 -> 5(S)-HPETE | cytosol | 1.13.11.34 | ALOX5 | 3118366, 3164719, 3006030
HMR_0960: Glutathione Peroxidase | 5(S)-HPETE + 2 GSH -> 5(S)-HETE + GSSG + H2O | cytosol | 1.11.1.9 | GPX7 or PRDX6 or GPX8 or GPX4 or GPX2 or GPX6 or GPX3 or GPX5 or GPX1 | -
HMR_0971 | 5(S)-HETE + 2 H+ + O2 -> 5,15-DiHETE + H2O | cytosol | 1.13.11.34 | ALOX5 | 1326548, 7929234
HMR_0973 | 5(S)-HETE + NADP+ <-> 5-oxo-ETE + H+ + NADPH | cytosol | 1.1.1.184 | DHRS4 or CBR1 or CBR3 | 1326548, 7929234
HMR_0963: Glutathione Peroxidase | 5(S)-HPETE + 2 GSH -> 5(S)-HETE + GSSG + H2O | mitochondria | 1.11.1.9 | GPX7 or PRDX6 or GPX8 or GPX4 or GPX2 or GPX6 or GPX3 or GPX5 or GPX1 | -
HMR_0964 | 5(S)-HETE + 2 H+ + O2 -> H2O + leukotriene B4 | mitochondria | 1.13.11.31 | ALOX12 | 1326548, 7929234
RE3470M: Carbonyl Reductase (NADPH) | leukotriene B4 + NADP+ <-> H+ + NADPH + 5-oxo-12-HETE | mitochondria | 1.1.1.184 | DHRS4 | 1326548, 7929234
RE3476M: Carbonyl Reductase (NADPH) | 5(S)-HETE + NADP+ <-> H+ + NADPH + 5-oxo-ETE | mitochondria | 1.1.1.184 | DHRS4 | 1326548, 7929234
HMR_0967 | 5(S)-HETE + 2 H+ + O2 -> H2O + leukotriene B4 | endoplasmic reticulum | 1.13.11.31 | ALOX12 | 1326548, 7929234
HMR_0980: Carbonyl Reductase (NADPH) | 5,12-DiHETE + NADP+ <-> 5-oxo-12-HETE + H+ + NADPH | cytosol | 1.1.1.184 | DHRS4 or CBR1 or CBR3 | 7929234, 1326548
RE3470C: Carbonyl Reductase (NADPH) | leukotriene B4 + NADP+ <-> 5-oxo-12-HETE + H+ + NADPH | cytosol | 1.1.1.184 | CBR1 or CBR3 | 1326548, 7929234
HMR_0985: Arachidonate 15-Lipoxygenase | arachidonate + O2 -> 15(S)-HPETE | nucleus | 1.13.11.33 | ALOX15 or ALOX15B | -
HMR_1011 | 14,15-DiHETE <-> 15(S)-HPETE | nucleus | 1.13.11.31 | ALOX12 | 10224163
HMR_1016 | 15(S)-HPETE + O2 -> 5,6-epoxytetraene + H2O2 | nucleus | 1.13.11.34 | ALOX5 | 9870464, 11323741
HMR_1021 | 5,6-epoxytetraene + H2O <-> lipoxin B4 | nucleus | 3.3.2.9, 3.3.2.10 | EPHX2 or EPHX1 | 11323741, 9870464
HMR_1026 | 5,6-epoxytetraene + H2O <-> lipoxin A4 | nucleus | 3.3.2.9, 3.3.2.10 | EPHX2 or EPHX1 | 9870464, 11323741
HMR_0986: Arachidonate 15-Lipoxygenase | arachidonate + O2 -> 15(S)-HPETE | endoplasmic reticulum | 1.13.11.33 | ALOX15 or ALOX15B | -
HMR_1017 | 15(S)-HPETE + O2 -> 5,6-epoxytetraene + H2O2 | endoplasmic reticulum | 1.13.11.34 | ALOX5 | 9870464, 11323741
HMR_1022 | 5,6-epoxytetraene + H2O <-> lipoxin B4 | endoplasmic reticulum | 3.3.2.9, 3.3.2.10 | EPHX2 or EPHX1 | 11323741, 9870464
HMR_1027 | 5,6-epoxytetraene + H2O <-> lipoxin A4 | endoplasmic reticulum | 3.3.2.9, 3.3.2.10 | EPHX2 or EPHX1 | 9870464, 11323741
HMR_0987: Arachidonate 15-Lipoxygenase | arachidonate + O2 -> 15(S)-HPETE | peroxisome | 1.13.11.33 | ALOX15 or ALOX15B | -
HMR_1018 | 15(S)-HPETE + O2 -> 5,6-epoxytetraene + H2O2 | peroxisome | 1.13.11.34 | ALOX5 | 9870464, 11323741
HMR_1023 | 5,6-epoxytetraene + H2O <-> lipoxin B4 | peroxisome | 3.3.2.9, 3.3.2.10 | EPHX2 or EPHX1 | 11323741, 9870464
HMR_1028 | 5,6-epoxytetraene + H2O <-> lipoxin A4 | peroxisome | 3.3.2.9, 3.3.2.10 | EPHX2 or EPHX1 | 9870464, 11323741
HMR_0992 | 11,12,15-THETA <-> 15H-11,12-EETA + H2O | cytosol | 1.14.14.1 | CYP3A43 or CYP2D6 or CYP3A5 or CYP2C18 or CYP2E1 or CYP2J2 or CYP19A1 or CYP1B1 or CYP2C9 or CYP2C8 or CYP1A1 or CYP1A2 or CYP4B1 or CYP2U1 or CYP3A4 or CYP3A7 or CYP2C19 or CYP2S1 or CYP4F11 or CYP4Z1 or CYP4F12 or CYP4X1 or CYP4F8 or CYP2B6 or CYP2F1 or CYP2A13 or CYP2A7 or CYP2A6 | -
HMR_0991 | 15(S)-HPETE <-> 15H-11,12-EETA | cytosol | 1.14.14.1 | CYP3A43 or CYP2D6 or CYP3A5 or CYP2C18 or CYP2E1 or CYP2J2 or CYP19A1 or CYP1B1 or CYP2C9 or CYP2C8 or CYP1A1 or CYP1A2 or CYP4B1 or CYP2U1 or CYP3A4 or CYP3A7 or CYP2C19 or CYP2S1 or CYP4F11 or CYP4Z1 or CYP4F12 or CYP4X1 or CYP4F8 or CYP2B6 or CYP2F1 or CYP2A13 or CYP2A7 or CYP2A6 | -
HMR_0994 | 11,14,15-THETA <-> 11h-14,15-EETA + H2O | cytosol | 1.14.14.1 | CYP3A43 or CYP2D6 or CYP3A5 or CYP2C18 or CYP2E1 or CYP2J2 or CYP19A1 or CYP1B1 or CYP2C9 or CYP2C8 or CYP1A1 or CYP1A2 or CYP4B1 or CYP2U1 or CYP3A4 or CYP3A7 or CYP2C19 or CYP2S1 or CYP4F11 or CYP4Z1 or CYP4F12 or CYP4X1 or CYP4F8 or CYP2B6 or CYP2F1 or CYP2A13 or CYP2A7 or CYP2A6 | -
HMR_0993 | 11h-14,15-EETA <-> 15(S)-HPETE | cytosol | 1.14.14.1 | CYP3A43 or CYP2D6 or CYP3A5 or CYP2C18 or CYP2E1 or CYP2J2 or CYP19A1 or CYP1B1 or CYP2C9 or CYP2C8 or CYP1A1 or CYP1A2 or CYP4B1 or CYP2U1 or CYP3A4 or CYP3A7 or CYP2C19 or CYP2S1 or CYP4F11 or CYP4Z1 or CYP4F12 or CYP4X1 or CYP4F8 or CYP2B6 or CYP2F1 or CYP2A13 or CYP2A7 or CYP2A6 | -
HMR_1010 | 14,15-DiHETE <-> 15(S)-HPETE | cytosol | 1.13.11.31 | ALOX12 | 10224163
HMR_0995 | arachidonate + H+ + NADPH + O2 -> 15(R)-HETE + H2O + NADP+ | cytosol | 1.14.99.1 | PTGS2 or PTGS1 | -
HMR_0996 | arachidonate + H+ + NADPH + O2 -> 15(R)-HETE + H2O + NADP+ | peroxisome | 1.14.99.1 | PTGS2 or PTGS1 | -
HMR_0997 | arachidonate + H+ + NADPH + O2 -> 15(R)-HETE + H2O + NADP+ | endoplasmic reticulum | 1.14.99.1 | PTGS2 or PTGS1 | -
HMR_1002 | (5S,6S)-epoxy-(15R)-hydroxy-ETE + H2O <-> 15-epi-lipoxin A4 | cytosol | 3.3.2.9, 3.3.2.10 | EPHX2 or EPHX1 | 11323741, 9870464
HMR_1003 | (5S,6S)-epoxy-(15R)-hydroxy-ETE + H2O <-> 15-epi-lipoxin A4 | peroxisome | 3.3.2.9, 3.3.2.10 | EPHX2 or EPHX1 | 11323741, 9870464
HMR_1004 | (5S,6S)-epoxy-(15R)-hydroxy-ETE + H2O <-> 15-epi-lipoxin A4 | endoplasmic reticulum | 3.3.2.9, 3.3.2.10 | EPHX2 or EPHX1 | 11323741, 9870464
HMR_1006 | (5S,6S)-epoxy-(15R)-hydroxy-ETE + H2O <-> 15-epi-lipoxin B4 | cytosol | 3.3.2.9, 3.3.2.10 | EPHX2 or EPHX1 | 11323741, 9870464
HMR_1007 | (5S,6S)-epoxy-(15R)-hydroxy-ETE + H2O <-> 15-epi-lipoxin B4 | peroxisome | 3.3.2.9, 3.3.2.10 | EPHX2 or EPHX1 | 11323741, 9870464
HMR_1008 | (5S,6S)-epoxy-(15R)-hydroxy-ETE + H2O <-> 15-epi-lipoxin B4 | endoplasmic reticulum | 3.3.2.9, 3.3.2.10 | EPHX2 or EPHX1 | 11323741, 9870464
HMR_1014 | 14,15-DiHETE + 2 H+ + O2 -> H2O + lipoxin B4 | nucleus | 1.13.11.34 | ALOX5 | 9870464, 11323741
HMR_1020 | 5,6-epoxytetraene + H2O <-> lipoxin B4 | cytosol | 3.3.2.9, 3.3.2.10 | EPHX2 or EPHX1 | 11323741, 9870464
HMR_1025 | 5,6-epoxytetraene + H2O <-> lipoxin A4 | cytosol | 3.3.2.9, 3.3.2.10 | EPHX2 or EPHX1 | 9870464, 11323741
HMR_1029 | arachidonate + O2 -> 12(S)-HPETE | cytosol | 1.13.11.31 | ALOX12 | -
HMR_1037: Arachidonate 12-Lipoxygenase | 12(S)-HPETE + 2 GSH -> 12(S)-HETE + GSSG + H2O | cytosol | 1.13.11.31 | ALOX12 | -
HMR_1074 | 12(S)-HETE + H+ + NADH <-> 12-hetre + NAD+ | cytosol | 1.3.1.- | PTGR1 or HSD17B12 or TECRL | -
HMR_1075 | 12(S)-HETE + 2 H+ + O2 -> H2O + leukotriene B4 | cytosol | 1.13.11.34 | ALOX5 | 9837935, 2377602, 10224163
HMR_1043 | 12(S)-HPETE <-> hepoxilin A3 | cytosol | 1.11.1.9 | GPX7 or PRDX6 or GPX8 or GPX4 or GPX2 or GPX6 or GPX3 or GPX5 or GPX1 | 9837935, 3942774, 2377602, 10224163
HMR_1050 | GSH + hepoxilin A3 <-> hepoxilin A3-c | cytosol | 2.5.1.18 | MGST1 or GSTO2 or GSTP1 or MGST2 or GSTT2 or GSTZ1 or GSTT2B or GSTM1 or GSTM5 or GSTM3 or MGST3 or PTGES or GSTO1 or HPGDS or GSTM4 or GSTA4 or GSTA3 or GSTA5 or GSTK1 or GSTM2 or GSTA1 or GSTA2 | 9755286
HMR_1055 | H2O + hepoxilin A3 <-> trioxilin A3 | cytosol | 3.3.2.9, 3.3.2.10 | EPHX2 or EPHX1 | 3942774
HMR_1033: Arachidonate:Oxygen 12-Oxidoreductase | arachidonate + O2 -> 12(S)-HPETE | endoplasmic reticulum | 1.13.11.31 | ALOX12 | -
HMR_1039: Arachidonate 12-Lipoxygenase | 12(S)-HPETE + 2 GSH -> 12(S)-HETE + GSSG + H2O | endoplasmic reticulum | 1.13.11.31 | ALOX12 | -
HMR_1072 | 12(S)-HETE + H+ + NADPH + O2 -> 12,20-diHETE + H2O + NADP+ | endoplasmic reticulum | 1.14.13.30 | CYP4F11 or CYP4F22 or CYP4F2 or CYP4F8 or CYP4F3 | 3040745
HMR_1049 | 12(S)-HPETE <-> hepoxilin A3 | endoplasmic reticulum | 1.11.1.9 | GPX7 or PRDX6 or GPX8 or GPX4 or GPX2 or GPX6 or GPX3 or GPX5 or GPX1 | 9837935, 3942774, 2377602, 10224163
HMR_1057 | H2O + hepoxilin A3 <-> trioxilin A3 | endoplasmic reticulum | 3.3.2.9, 3.3.2.10 | EPHX2 or EPHX1 | 3942774
HMR_1061 | H+ + hepoxilin A3 + NADPH + O2 -> 20-OH-hepoxilin A3 + H2O + NADP+ | endoplasmic reticulum | 1.14.13.30 | CYP4F11 or CYP4F22 or CYP4F2 or CYP4F8 or CYP4F3 | 9837935, 2377602, 10224163
HMR_1045 | 12(S)-HPETE <-> hepoxilin A3 | extracellular | 1.11.1.9 | GPX7 or PRDX6 or GPX8 or GPX4 or GPX2 or GPX6 or GPX3 or GPX5 or GPX1 | 9837935, 3942774, 2377602, 10224163
HMR_1048 | 12(S)-HPETE <-> hepoxilin A3 | peroxisome | 1.11.1.9 | GPX7 or PRDX6 or GPX8 or GPX4 or GPX2 or GPX6 or GPX3 or GPX5 or GPX1 | 9837935, 3942774, 2377602, 10224163
HMR_1054 | GSH + hepoxilin A3 <-> hepoxilin A3-c | peroxisome | 2.5.1.18 | MGST1 or GSTO2 or GSTP1 or MGST2 or GSTT2 or GSTZ1 or GSTT2B or GSTM1 or GSTM5 or GSTM3 or MGST3 or PTGES or GSTO1 or HPGDS or GSTM4 or GSTA4 or GSTA3 or GSTA5 or GSTK1 or GSTM2 or GSTA1 or GSTA2 | 9755286
HMR_1058 | H2O + hepoxilin A3 <-> trioxilin A3 | peroxisome | 3.3.2.9, 3.3.2.10 | EPHX2 or EPHX1 | 3942774
HMR_1062 | arachidonate + O2 -> 8(S)-HPETE | cytosol | 1.13.11.31 | ALOX12 | -
HMR_1063 | 8(S)-HPETE + 2 GSH -> 8(S)-HETE + GSSG + H2O | cytosol | 1.13.11.31 | ALOX12 | -
HMR_1064 | arachidonate + O2 -> (11R)-HPETE | cytosol | 1.13.11.31 | ALOX12 | -